Pathway: Lysosome - Burkholderia pseudomallei 1106a
KEGG pathway bpl04142
Organism: Burkholderia pseudomallei 1106a (Prokaryotes > Bacteria > Betaproteobacteria > Burkholderia)
Derived from the reference map by orthology, which does not show that the pathway is active here.
Only part of this genome's gene assignments is listed here.
Class: Cellular Processes > Transport and catabolism

Lysosomes are membrane-delimited organelles in animal cells serving as the cell's main digestive compartment to which all sorts of macromolecules are delivered for degradation. They contain more than 40 hydrolases in an acidic environment (pH of about 5). After synthesis in the ER, lysosomal enzymes are decorated with mannose-6-phosphate residues, which are recognized by mannose-6-phosphate receptors in the trans-Golgi network. They are packaged into clathrin-coated vesicles and are transported to late endosomes. Substances for digestion are acquired by the lysosomes via a series of processes including endocytosis, phagocytosis, and autophagy.

Genes
* BURPS1106A_0556: glycosyl hydrolase, family 20 [K12373; EC 3.2.1.52]
